Organism: Homo sapiens
Category: Metabolic

## Description
A triglyceride (TG, triacylglycerol, TAG, or triacylglyceride) is an ester derived from glycerol and three fatty acids. Triglycerides are the main constituents of body fat in humans and other animals, as well as vegetable fat. They are also present in the blood to enable the bidirectional transference of adipose fat and blood glucose from the liver, and are a major component of human skin oils. (Wikipedia) De novo biosynthesis of triglycerides is also known as the phosphatidic acid pathway, and it is mainly associated with the liver and adipose tissue. All membrane-localized enzymes are coloured dark green in the image. First, dihydroxyacetone phosphate (or glycerone phosphate) from glycolysis is used by the cytosolic enzyme glycerol-3-phosphate dehydrogenase [NAD(+)] to synthesize sn-glycerol 3-phosphate. Second, the mitochondrial outer membrane enzyme glycerol-3-phosphate acyltransferase esterifies an acyl-group to the sn-1 position of sn-glycerol 3-phosphate to form 1-acyl-sn-glycerol 3-phosphate (lysophosphatidic acid or LPA). The next three steps are localized to the endoplasmic reticulum membrane. The enzyme 1-acyl-sn-glycerol-3-phosphate acyltransferase converts LPA into phosphatidic acid (1,2-diacyl-sn-glycerol 3-phosphate) by esterifying an acyl-group to the sn-2 position of the glycerol backbone. Next, magnesium-dependent phosphatidate phosphatase catalyzes the conversion of phosphatidic acid into diacylglycerol. Last, the enzyme diacylglycerol O-acyltransferase synthesizes triacylglycerol from diacylglycerol and a fatty acyl-CoA.

## Steps
1. NADH + Dihydroxyacetone phosphate + Hydrogen Ion => NAD + Glycerol 3-phosphate; catalyst: Glycerol-3-phosphate dehydrogenase [NAD(+)], cytoplasmic (GPD1)
2. Anteisoheneicosanoyl-CoA + Glycerol 3-phosphate => Coenzyme A + LPA(a-21:0/0:0); catalyst: Glycerol-3-phosphate acyltransferase 1, mitochondrial (GPAM)
3. Pentadecanoyl-CoA + LPA(a-21:0/0:0) => Coenzyme A + PA(a-21:0/15:0); catalyst: 1-acyl-sn-glycerol-3-phosphate acyltransferase alpha (AGPAT1)
4. Water + PA(a-21:0/15:0) => DG(a-21:0/15:0/0:0) + Phosphate; catalyst: Phosphatidate phosphatase LPIN1 (LPIN1)
5. DG(a-21:0/15:0/0:0) + Isodocosanoyl-CoA => Coenzyme A + TG(a-21:0/15:0/i-22:0); catalyst: Diacylglycerol O-acyltransferase 1 (DGAT1)

## Linked pathways
Glycolysis via Dihydroxyacetone phosphate

## Proteins
Glycerol-3-phosphate acyltransferase 1, mitochondrial (GPAM, Q9HCL2); Glycerol-3-phosphate dehydrogenase [NAD(+)], cytoplasmic (GPD1, P21695); 1-acyl-sn-glycerol-3-phosphate acyltransferase alpha (AGPAT1, Q99943); Diacylglycerol O-acyltransferase 1 (DGAT1, O75907); Phosphatidate phosphatase LPIN1 (LPIN1, Q14693)

## Metabolites
Anteisoheneicosanoyl-CoA; Coenzyme A; DG(a-21:0/15:0/0:0); Dihydroxyacetone phosphate; Glycerol 3-phosphate; Hydrogen Ion; Isodocosanoyl-CoA; LPA(a-21:0/0:0); NAD; NADH; PA(a-21:0/15:0); Pentadecanoyl-CoA; Phosphate; TG(a-21:0/15:0/i-22:0); Water

## References
PMID 18238778, PMID 21873652, PMID 16214399, PMID 8944226, PMID 24549054, PMID 7772607, PMID 14702039, PMID 17974005

Pathway: De Novo Triacylglycerol Biosynthesis TG(a-21:0/15:0/i-22:0) (SMP0038008, PW038912)